KBase model GCF_000006945.2: Lipopolysaccharide biosynthesis
Organism: Salmonella enterica subsp. enterica serovar Typhimurium str. LT2
18 reactions and 14 genes.
The model file names no subsystems; reactions are grouped by the subsystem or pathway that their identifiers have in BiGG, VMH, KEGG or MetaCyc, so a group may be only a fragment of its pathway.

1. phosphoenolpyruvate:D-arabinose-5-phosphate C-(1-carboxyvinyl)transferase (phosphate-hydrolysing, 2-carboxy-2-oxoethyl-forming) (rxn02331_c0), EC 2.5.1.55, 4.1.2.16
   H2O + Phosphoenolpyruvate + D-Arabinose5-phosphate => Phosphate + 3-Deoxy-D-manno-octulosonate8-phosphate  (cytosol)
   Genes: kdsA

2. 3-Deoxy-D-manno-octulosonate-8-phosphate 8-phosphohydrolase (rxn02404_c0), EC 3.1.3.45
   H2O + 3-Deoxy-D-manno-octulosonate8-phosphate => Phosphate + KDO  (cytosol)
   Genes: yrbI

3. CTP:3-deoxy-D-manno-octulosonate cytidylyltransferase (rxn02405_c0), EC 2.7.7.38
   CTP + KDO => PPi + H+ + CMP-KDO  (cytosol)
   Genes: kdsB

4. CMP-3-deoxy-D-manno-oct-2-ulosonate:(KDO)-lipid IVA 3-deoxy-D-manno-oct-2-ulosonate transferase (rxn03439_c0), EC 2.4.99.13
   CMP-KDO + KDO-lipid IV(A) => CMP + H+ + kdo2-lipid iva  (cytosol)

5. Endotoxin Synthesis (lauroyl transferase) (rxn06865_c0), EC 2.3.1.-, 2.3.1.241
   kdo2-lipid iva + Dodecanoyl-ACP => Lauroyl-KDO2-lipid IV(A) + ACP  (cytosol)
   Genes: htrB and msbB and ddg

6. Endotoxin Synthesis (myristoyl transferase) (rxn06848_c0), EC 2.3.1.-
   Lauroyl-KDO2-lipid IV(A) + Myristoyl-ACP => kdo2-lipid a + ACP  (cytosol)

7. CMP-3-deoxy-D-manno-oct-2-ulosonate:lipid IVA 3-deoxy-D-manno-oct-2-ulosonate transferase (rxn03182_c0), EC 2.4.99.12
   CMP-KDO + Lipid IV(A) => CMP + H+ + KDO-lipid IV(A)  (cytosol)

8. (R)-3-Hydroxytetradecanoly-[acyl-carrier-protein]:UDP-N-acetyl-glucosamine 3-O-(3-hydroxytetradecanoyl)transferase (rxn06729_c0), EC 2.3.1.129
   UDP-N-acetylglucosamine + H+ + HMA => UDP-3-O-(beta-hydroxymyristoyl)-N-acetylglucosamine + ACP  (cytosol)
   Genes: lpxA

9. UDP-3-O-[(3R)-3-hydroxymyristoyl]-N-acetylglucosamine amidohydrolase (rxn03146_c0), EC 3.5.1.108
   H2O + UDP-3-O-(beta-hydroxymyristoyl)-N-acetylglucosamine <=> Acetate + UDP-3-O-(beta-hydroxymyristoyl)-D-glucosamine  (cytosol)
   Genes: lpxC

10. (3R)-3-hydroxymyristoyl-[acyl-carrier protein]:UDP-3-O-[(3R)-3-hydroxymyristoyl]-alpha-D-glucosamine N-acetyltransferase (rxn06723_c0), EC 2.3.1.191
   UDP-3-O-(beta-hydroxymyristoyl)-D-glucosamine + HMA => UDP-2,3-bis(3-hydroxytetradecanoyl)glucosamine + ACP  (cytosol)
   Genes: lpxD

11. UDP-2,3-bis(3-hydroxytetradecanoyl)glucosamine:2,3-bis-(3-hydroxytetradecanoyl)-alpha-D-glucosaminyl-1-phosphate 2,3-bis(3-hydroxytetradecanoyl)-glucosaminyltransferase (rxn03159_c0), EC 2.4.1.182
   UDP-2,3-bis(3-hydroxytetradecanoyl)glucosamine + Lipid X <=> UDP + Lipid A disaccharide  (cytosol)
   Genes: lpxB

12. ATP:2,3,2',3'-tetrakis(3-hydroxytetradecanoyl)-D-glucosaminyl-beta-D-1,6-glucosaminyl-alpha-phosphate 4-O'-phosphotransferase (rxn03181_c0), EC 2.7.1.130
   ATP + Lipid A disaccharide <=> ADP + H+ + Lipid IV(A)  (cytosol)
   Genes: lpxK

13. UDP-2,3-bis[(3R)-3-hydroxymyristoyl]-alpha-D-glucosamine 2,3-bis[(3R)-3-hydroxymyristoyl]-beta-D-glucosaminyl 1-phosphate phosphohydrolase (rxn03130_c0), EC 3.6.1.54
   H2O + UDP-2,3-bis(3-hydroxytetradecanoyl)glucosamine => 2 H+ + UMP + Lipid X  (cytosol)
   Genes: lpxH

14. D-glycero-beta-D-manno-heptose-7-phosphate aldose-ketose-isomerase (rxn03917_c0), EC 5.3.1.28
   Sedoheptulose7-phosphate => D-Glycero-D-manno-heptose7-phosphate  (cytosol)

15. ATP:D-glycero-beta-D-manno-heptose 7-phosphate 1-phosphotransferase (rxn03918_c0), EC 2.7.1.167
   ATP + D-Glycero-D-manno-heptose7-phosphate => ADP + H+ + D-Glycero-D-manno-heptose1-7-bisphosphate  (cytosol)

16. D-glycero-beta-D-manno-heptose 1,7-bisphosphate 7-phosphohydrolase (rxn03919_c0), EC 3.1.3.82
   H2O + D-Glycero-D-manno-heptose1-7-bisphosphate => Phosphate + D-Glycero-D-manno-heptose1-phosphate  (cytosol)
   Genes: yaeD

17. ATP:D-glycero-beta-D-manno-heptose 1-phosphate adenylyltransferase (rxn03916_c0), EC 2.7.7.70
   ATP + D-Glycero-D-manno-heptose1-phosphate => PPi + ADP-D-glycero-D-manno-heptose  (cytosol)

18. ADP-D-glycero-D-manno-heptose 6-epimerase (rxn03511_c0), EC 5.1.3.20
   ADP-D-glycero-D-manno-heptose <=> ADP-L-glycero-D-manno-heptose  (cytosol)
   Genes: rfaD